One subsystem of ecModel (SysBioChalmers/EnzymeConstrained_humanModels), a genome-scale metabolic model of Homo sapiens: 304 reactions and 40 genes (part 1 of 2).

- glycerol + NADP+ → pmet_HMR_0458 in the mitochondria. (arm), encoded by AKR1B1 or AKR1A1 or ADH6 or ADH5 or AKR1B10 or ADH4.
- 1.9425e-06 prot_P15121 [extracellular] + pmet_HMR_0458 [mitochondria] → glyceraldehyde [mitochondria] + H+ [mitochondria] + NADPH [mitochondria]. (No1), encoded by AKR1B1.
- glyceraldehyde + H2O + NAD+ → pmet_HMR_0459 in the mitochondria. (arm), encoded by ALDH3A2 or ALDH2 or ALDH1B1 or ALDH9A1 or ALDH7A1.
- 7.9365e-05 prot_P51648 [extracellular] + pmet_HMR_0459 [mitochondria] → glycerate [mitochondria] + H+ [mitochondria] + NADH [mitochondria]. (No1), encoded by ALDH3A2.
- 7.9365e-05 prot_P05091 [extracellular] + pmet_HMR_0459 [mitochondria] → glycerate [mitochondria] + H+ [mitochondria] + NADH [mitochondria]. (No2), encoded by ALDH2.
- 7.9365e-05 prot_P30837 [extracellular] + pmet_HMR_0459 [mitochondria] → glycerate [mitochondria] + H+ [mitochondria] + NADH [mitochondria]. (No3), encoded by ALDH1B1.
- 7.9365e-05 prot_P49189 [extracellular] + pmet_HMR_0459 [mitochondria] → glycerate [mitochondria] + H+ [mitochondria] + NADH [mitochondria]. (No4), encoded by ALDH9A1.
- 7.9365e-05 prot_P49419 [extracellular] + pmet_HMR_0459 [mitochondria] → glycerate [mitochondria] + H+ [mitochondria] + NADH [mitochondria]. (No5), encoded by ALDH7A1.
- 0.0098155 prot_P14550 [extracellular] + pmet_HMR_0458 [mitochondria] → glyceraldehyde [mitochondria] + H+ [mitochondria] + NADPH [mitochondria]. (No2), encoded by AKR1A1.
- 9.812e-07 prot_P28332 [extracellular] + pmet_HMR_0458 [mitochondria] → glyceraldehyde [mitochondria] + H+ [mitochondria] + NADPH [mitochondria]. (No3), encoded by ADH6.
- 9.812e-07 prot_P11766 [extracellular] + pmet_HMR_0458 [mitochondria] → glyceraldehyde [mitochondria] + H+ [mitochondria] + NADPH [mitochondria]. (No4), encoded by ADH5.
- 1.1067e-06 prot_O60218 [extracellular] + pmet_HMR_0458 [mitochondria] → glyceraldehyde [mitochondria] + H+ [mitochondria] + NADPH [mitochondria]. (No5), encoded by AKR1B10.
- 9.812e-07 prot_P08319 [extracellular] + pmet_HMR_0458 [mitochondria] → glyceraldehyde [mitochondria] + H+ [mitochondria] + NADPH [mitochondria]. (No6), encoded by ADH4.
- lauroyl-CoA + sn-glycerol-3-phosphate → pmet_HMR_0486 in the cytosol. (arm), encoded by GPAM or GPAT3 or GPAT4.
- pmet_HMR_0486 [cytosol] + 0.0030259 prot_Q9HCL2 [extracellular] → 1-acylglycerol-3P-laur [cytosol] + CoA [cytosol]. (No1), encoded by GPAM.
- pmet_HMR_0486 [cytosol] + 0.0030259 prot_Q53EU6 [extracellular] → 1-acylglycerol-3P-laur [cytosol] + CoA [cytosol]. (No2), encoded by GPAT3.
- pmet_HMR_0486 [cytosol] + 0.0030259 prot_Q86UL3 [extracellular] → 1-acylglycerol-3P-laur [cytosol] + CoA [cytosol]. (No3), encoded by GPAT4.
- sn-glycerol-3-phosphate + tridecanoyl-CoA → pmet_HMR_0487 in the cytosol. (arm), encoded by GPAM or GPAT3 or GPAT4.
- 0.0030259 prot_Q9HCL2 [extracellular] + pmet_HMR_0487 [cytosol] → 1-acylglycerol-3P-tridec [cytosol] + CoA [cytosol]. (No1), encoded by GPAM.
- 0.0030259 prot_Q53EU6 [extracellular] + pmet_HMR_0487 [cytosol] → 1-acylglycerol-3P-tridec [cytosol] + CoA [cytosol]. (No2), encoded by GPAT3.
- 0.0030259 prot_Q86UL3 [extracellular] + pmet_HMR_0487 [cytosol] → 1-acylglycerol-3P-tridec [cytosol] + CoA [cytosol]. (No3), encoded by GPAT4.
- myristoyl-CoA + sn-glycerol-3-phosphate → pmet_HMR_0488 in the cytosol. (arm), encoded by GPAM or GPAT3 or GPAT4.
- 0.0030259 prot_Q9HCL2 [extracellular] + pmet_HMR_0488 [cytosol] → 1-acylglycerol-3P-myrist [cytosol] + CoA [cytosol]. (No1), encoded by GPAM.
- 0.0030259 prot_Q53EU6 [extracellular] + pmet_HMR_0488 [cytosol] → 1-acylglycerol-3P-myrist [cytosol] + CoA [cytosol]. (No2), encoded by GPAT3.
- 0.0030259 prot_Q86UL3 [extracellular] + pmet_HMR_0488 [cytosol] → 1-acylglycerol-3P-myrist [cytosol] + CoA [cytosol]. (No3), encoded by GPAT4.
- (9E)-tetradecenoyl-CoA + sn-glycerol-3-phosphate → pmet_HMR_0489 in the cytosol. (arm), encoded by GPAM or GPAT3 or GPAT4.
- 0.0030259 prot_Q9HCL2 [extracellular] + pmet_HMR_0489 [cytosol] → 1-acylglycerol-3P-9-tetrade [cytosol] + CoA [cytosol]. (No1), encoded by GPAM.
- 0.0030259 prot_Q53EU6 [extracellular] + pmet_HMR_0489 [cytosol] → 1-acylglycerol-3P-9-tetrade [cytosol] + CoA [cytosol]. (No2), encoded by GPAT3.
- 0.0030259 prot_Q86UL3 [extracellular] + pmet_HMR_0489 [cytosol] → 1-acylglycerol-3P-9-tetrade [cytosol] + CoA [cytosol]. (No3), encoded by GPAT4.
- (7Z)-tetradecenoyl-CoA + sn-glycerol-3-phosphate → pmet_HMR_0490 in the cytosol. (arm), encoded by GPAM or GPAT3 or GPAT4.
- 0.0030259 prot_Q9HCL2 [extracellular] + pmet_HMR_0490 [cytosol] → 1-acylglycerol-3P-7-tetrade [cytosol] + CoA [cytosol]. (No1), encoded by GPAM.
- 0.0030259 prot_Q53EU6 [extracellular] + pmet_HMR_0490 [cytosol] → 1-acylglycerol-3P-7-tetrade [cytosol] + CoA [cytosol]. (No2), encoded by GPAT3.
- 0.0030259 prot_Q86UL3 [extracellular] + pmet_HMR_0490 [cytosol] → 1-acylglycerol-3P-7-tetrade [cytosol] + CoA [cytosol]. (No3), encoded by GPAT4.
- 5-tetradecenoyl-CoA + sn-glycerol-3-phosphate → pmet_HMR_0491 in the cytosol. (arm), encoded by GPAM or GPAT3 or GPAT4.
- 0.0030259 prot_Q9HCL2 [extracellular] + pmet_HMR_0491 [cytosol] → 1-acylglycerol-3P-5-tetrade [cytosol] + CoA [cytosol]. (No1), encoded by GPAM.
- 0.0030259 prot_Q53EU6 [extracellular] + pmet_HMR_0491 [cytosol] → 1-acylglycerol-3P-5-tetrade [cytosol] + CoA [cytosol]. (No2), encoded by GPAT3.
- 0.0030259 prot_Q86UL3 [extracellular] + pmet_HMR_0491 [cytosol] → 1-acylglycerol-3P-5-tetrade [cytosol] + CoA [cytosol]. (No3), encoded by GPAT4.
- pentadecanoyl-CoA + sn-glycerol-3-phosphate → pmet_HMR_0492 in the cytosol. (arm), encoded by GPAM or GPAT3 or GPAT4.
- 0.0030259 prot_Q9HCL2 [extracellular] + pmet_HMR_0492 [cytosol] → 1-acylglycerol-3P-pentade [cytosol] + CoA [cytosol]. (No1), encoded by GPAM.
- 0.0030259 prot_Q53EU6 [extracellular] + pmet_HMR_0492 [cytosol] → 1-acylglycerol-3P-pentade [cytosol] + CoA [cytosol]. (No2), encoded by GPAT3.
- 0.0030259 prot_Q86UL3 [extracellular] + pmet_HMR_0492 [cytosol] → 1-acylglycerol-3P-pentade [cytosol] + CoA [cytosol]. (No3), encoded by GPAT4.
- palmitoyl-CoA + sn-glycerol-3-phosphate → pmet_HMR_0493 in the cytosol. (arm), encoded by GPAM or GPAT3 or GPAT4.
- 0.0030259 prot_Q9HCL2 [extracellular] + pmet_HMR_0493 [cytosol] → 1-acylglycerol-3P-palm [cytosol] + CoA [cytosol]. (No1), encoded by GPAM.
- 0.0030259 prot_Q53EU6 [extracellular] + pmet_HMR_0493 [cytosol] → 1-acylglycerol-3P-palm [cytosol] + CoA [cytosol]. (No2), encoded by GPAT3.
- 0.0030259 prot_Q86UL3 [extracellular] + pmet_HMR_0493 [cytosol] → 1-acylglycerol-3P-palm [cytosol] + CoA [cytosol]. (No3), encoded by GPAT4.
- palmitoleoyl-CoA + sn-glycerol-3-phosphate → pmet_HMR_0494 in the cytosol. (arm), encoded by GPAM or GPAT3 or GPAT4.
- 0.0030259 prot_Q9HCL2 [extracellular] + pmet_HMR_0494 [cytosol] → 1-acylglycerol-3P-palmn [cytosol] + CoA [cytosol]. (No1), encoded by GPAM.
- 0.0030259 prot_Q53EU6 [extracellular] + pmet_HMR_0494 [cytosol] → 1-acylglycerol-3P-palmn [cytosol] + CoA [cytosol]. (No2), encoded by GPAT3.
- 0.0030259 prot_Q86UL3 [extracellular] + pmet_HMR_0494 [cytosol] → 1-acylglycerol-3P-palmn [cytosol] + CoA [cytosol]. (No3), encoded by GPAT4.
- 7-hexadecenoyl-CoA + sn-glycerol-3-phosphate → pmet_HMR_0495 in the cytosol. (arm), encoded by GPAM or GPAT3 or GPAT4.
- 0.0030259 prot_Q9HCL2 [extracellular] + pmet_HMR_0495 [cytosol] → 1-acylglycerol-3P-7-hexade [cytosol] + CoA [cytosol]. (No1), encoded by GPAM.
- 0.0030259 prot_Q53EU6 [extracellular] + pmet_HMR_0495 [cytosol] → 1-acylglycerol-3P-7-hexade [cytosol] + CoA [cytosol]. (No2), encoded by GPAT3.
- 0.0030259 prot_Q86UL3 [extracellular] + pmet_HMR_0495 [cytosol] → 1-acylglycerol-3P-7-hexade [cytosol] + CoA [cytosol]. (No3), encoded by GPAT4.
- heptadecanoyl-CoA + sn-glycerol-3-phosphate → pmet_HMR_0496 in the cytosol. (arm), encoded by GPAM or GPAT3 or GPAT4.
- 0.0030259 prot_Q9HCL2 [extracellular] + pmet_HMR_0496 [cytosol] → 1-acylglycerol-3P-heptade [cytosol] + CoA [cytosol]. (No1), encoded by GPAM.
- 0.0030259 prot_Q53EU6 [extracellular] + pmet_HMR_0496 [cytosol] → 1-acylglycerol-3P-heptade [cytosol] + CoA [cytosol]. (No2), encoded by GPAT3.
- 0.0030259 prot_Q86UL3 [extracellular] + pmet_HMR_0496 [cytosol] → 1-acylglycerol-3P-heptade [cytosol] + CoA [cytosol]. (No3), encoded by GPAT4.
- (10Z)-heptadecenoyl-CoA + sn-glycerol-3-phosphate → pmet_HMR_0497 in the cytosol. (arm), encoded by GPAM or GPAT3 or GPAT4.
- 0.0030259 prot_Q9HCL2 [extracellular] + pmet_HMR_0497 [cytosol] → 1-acylglycerol-3P-10-heptade [cytosol] + CoA [cytosol]. (No1), encoded by GPAM.
- 0.0030259 prot_Q53EU6 [extracellular] + pmet_HMR_0497 [cytosol] → 1-acylglycerol-3P-10-heptade [cytosol] + CoA [cytosol]. (No2), encoded by GPAT3.
- 0.0030259 prot_Q86UL3 [extracellular] + pmet_HMR_0497 [cytosol] → 1-acylglycerol-3P-10-heptade [cytosol] + CoA [cytosol]. (No3), encoded by GPAT4.
- 9-heptadecenoyl-CoA + sn-glycerol-3-phosphate → pmet_HMR_0498 in the cytosol. (arm), encoded by GPAM or GPAT3 or GPAT4.
- 0.0030259 prot_Q9HCL2 [extracellular] + pmet_HMR_0498 [cytosol] → 1-acylglycerol-3P-9-heptade [cytosol] + CoA [cytosol]. (No1), encoded by GPAM.
- 0.0030259 prot_Q53EU6 [extracellular] + pmet_HMR_0498 [cytosol] → 1-acylglycerol-3P-9-heptade [cytosol] + CoA [cytosol]. (No2), encoded by GPAT3.
- 0.0030259 prot_Q86UL3 [extracellular] + pmet_HMR_0498 [cytosol] → 1-acylglycerol-3P-9-heptade [cytosol] + CoA [cytosol]. (No3), encoded by GPAT4.
- sn-glycerol-3-phosphate + stearoyl-CoA → pmet_HMR_0499 in the cytosol. (arm), encoded by GPAM or GPAT3 or GPAT4.
- 0.0030259 prot_Q9HCL2 [extracellular] + pmet_HMR_0499 [cytosol] → 1-acylglycerol-3P-stea [cytosol] + CoA [cytosol]. (No1), encoded by GPAM.
- 0.0030259 prot_Q53EU6 [extracellular] + pmet_HMR_0499 [cytosol] → 1-acylglycerol-3P-stea [cytosol] + CoA [cytosol]. (No2), encoded by GPAT3.
- 0.0030259 prot_Q86UL3 [extracellular] + pmet_HMR_0499 [cytosol] → 1-acylglycerol-3P-stea [cytosol] + CoA [cytosol]. (No3), encoded by GPAT4.
- (13Z)-octadecenoyl-CoA + sn-glycerol-3-phosphate → pmet_HMR_0500 in the cytosol. (arm), encoded by GPAM or GPAT3 or GPAT4.
- 0.0030259 prot_Q9HCL2 [extracellular] + pmet_HMR_0500 [cytosol] → 1-acylglycerol-3P-13-octade [cytosol] + CoA [cytosol]. (No1), encoded by GPAM.
- 0.0030259 prot_Q53EU6 [extracellular] + pmet_HMR_0500 [cytosol] → 1-acylglycerol-3P-13-octade [cytosol] + CoA [cytosol]. (No2), encoded by GPAT3.
- 0.0030259 prot_Q86UL3 [extracellular] + pmet_HMR_0500 [cytosol] → 1-acylglycerol-3P-13-octade [cytosol] + CoA [cytosol]. (No3), encoded by GPAT4.
- cis-vaccenoyl-CoA + sn-glycerol-3-phosphate → pmet_HMR_0501 in the cytosol. (arm), encoded by GPAM or GPAT3 or GPAT4.
- 0.0030259 prot_Q9HCL2 [extracellular] + pmet_HMR_0501 [cytosol] → 1-acylglycerol-3P-cis-vac [cytosol] + CoA [cytosol]. (No1), encoded by GPAM.
- 0.0030259 prot_Q53EU6 [extracellular] + pmet_HMR_0501 [cytosol] → 1-acylglycerol-3P-cis-vac [cytosol] + CoA [cytosol]. (No2), encoded by GPAT3.
- 0.0030259 prot_Q86UL3 [extracellular] + pmet_HMR_0501 [cytosol] → 1-acylglycerol-3P-cis-vac [cytosol] + CoA [cytosol]. (No3), encoded by GPAT4.
- oleoyl-CoA + sn-glycerol-3-phosphate → pmet_HMR_0502 in the cytosol. (arm), encoded by GPAM or GPAT3 or GPAT4.
- 0.0030259 prot_Q9HCL2 [extracellular] + pmet_HMR_0502 [cytosol] → 1-acylglycerol-3P-ol [cytosol] + CoA [cytosol]. (No1), encoded by GPAM.
- 0.0030259 prot_Q53EU6 [extracellular] + pmet_HMR_0502 [cytosol] → 1-acylglycerol-3P-ol [cytosol] + CoA [cytosol]. (No2), encoded by GPAT3.
- 0.0030259 prot_Q86UL3 [extracellular] + pmet_HMR_0502 [cytosol] → 1-acylglycerol-3P-ol [cytosol] + CoA [cytosol]. (No3), encoded by GPAT4.
- (9E)-octadecenoyl-CoA + sn-glycerol-3-phosphate → pmet_HMR_0503 in the cytosol. (arm), encoded by GPAM or GPAT3 or GPAT4.
- 0.0030259 prot_Q9HCL2 [extracellular] + pmet_HMR_0503 [cytosol] → 1-acylglycerol-3P-9-octade [cytosol] + CoA [cytosol]. (No1), encoded by GPAM.
- 0.0030259 prot_Q53EU6 [extracellular] + pmet_HMR_0503 [cytosol] → 1-acylglycerol-3P-9-octade [cytosol] + CoA [cytosol]. (No2), encoded by GPAT3.
- 0.0030259 prot_Q86UL3 [extracellular] + pmet_HMR_0503 [cytosol] → 1-acylglycerol-3P-9-octade [cytosol] + CoA [cytosol]. (No3), encoded by GPAT4.
- (7Z)-octadecenoyl-CoA + sn-glycerol-3-phosphate → pmet_HMR_0504 in the cytosol. (arm), encoded by GPAM or GPAT3 or GPAT4.
- 0.0030259 prot_Q9HCL2 [extracellular] + pmet_HMR_0504 [cytosol] → 1-acylglycerol-3P-7-octade [cytosol] + CoA [cytosol]. (No1), encoded by GPAM.
- 0.0030259 prot_Q53EU6 [extracellular] + pmet_HMR_0504 [cytosol] → 1-acylglycerol-3P-7-octade [cytosol] + CoA [cytosol]. (No2), encoded by GPAT3.
- 0.0030259 prot_Q86UL3 [extracellular] + pmet_HMR_0504 [cytosol] → 1-acylglycerol-3P-7-octade [cytosol] + CoA [cytosol]. (No3), encoded by GPAT4.
- (6Z,9Z)-octadecadienoyl-CoA + sn-glycerol-3-phosphate → pmet_HMR_0505 in the cytosol. (arm), encoded by GPAM or GPAT3 or GPAT4.
- 0.0030259 prot_Q9HCL2 [extracellular] + pmet_HMR_0505 [cytosol] → 1-acylglycerol-3P-6,9-octa [cytosol] + CoA [cytosol]. (No1), encoded by GPAM.
- 0.0030259 prot_Q53EU6 [extracellular] + pmet_HMR_0505 [cytosol] → 1-acylglycerol-3P-6,9-octa [cytosol] + CoA [cytosol]. (No2), encoded by GPAT3.
- 0.0030259 prot_Q86UL3 [extracellular] + pmet_HMR_0505 [cytosol] → 1-acylglycerol-3P-6,9-octa [cytosol] + CoA [cytosol]. (No3), encoded by GPAT4.
- nonadecanoyl-CoA + sn-glycerol-3-phosphate → pmet_HMR_0506 in the cytosol. (arm), encoded by GPAM or GPAT3 or GPAT4.
- 0.0030259 prot_Q9HCL2 [extracellular] + pmet_HMR_0506 [cytosol] → 1-acylglycerol-3P-nanode [cytosol] + CoA [cytosol]. (No1), encoded by GPAM.
- 0.0030259 prot_Q53EU6 [extracellular] + pmet_HMR_0506 [cytosol] → 1-acylglycerol-3P-nanode [cytosol] + CoA [cytosol]. (No2), encoded by GPAT3.
- 0.0030259 prot_Q86UL3 [extracellular] + pmet_HMR_0506 [cytosol] → 1-acylglycerol-3P-nanode [cytosol] + CoA [cytosol]. (No3), encoded by GPAT4.
- eicosanoyl-CoA + sn-glycerol-3-phosphate → pmet_HMR_0507 in the cytosol. (arm), encoded by GPAM or GPAT3 or GPAT4.
- 0.0030259 prot_Q9HCL2 [extracellular] + pmet_HMR_0507 [cytosol] → 1-acylglycerol-3P-eico [cytosol] + CoA [cytosol]. (No1), encoded by GPAM.
- 0.0030259 prot_Q53EU6 [extracellular] + pmet_HMR_0507 [cytosol] → 1-acylglycerol-3P-eico [cytosol] + CoA [cytosol]. (No2), encoded by GPAT3.
- 0.0030259 prot_Q86UL3 [extracellular] + pmet_HMR_0507 [cytosol] → 1-acylglycerol-3P-eico [cytosol] + CoA [cytosol]. (No3), encoded by GPAT4.
- (13Z)-eicosenoyl-CoA + sn-glycerol-3-phosphate → pmet_HMR_0508 in the cytosol. (arm), encoded by GPAM or GPAT3 or GPAT4.
- 0.0030259 prot_Q9HCL2 [extracellular] + pmet_HMR_0508 [cytosol] → 1-acylglycerol-3P-13-eicose [cytosol] + CoA [cytosol]. (No1), encoded by GPAM.
- 0.0030259 prot_Q53EU6 [extracellular] + pmet_HMR_0508 [cytosol] → 1-acylglycerol-3P-13-eicose [cytosol] + CoA [cytosol]. (No2), encoded by GPAT3.
- 0.0030259 prot_Q86UL3 [extracellular] + pmet_HMR_0508 [cytosol] → 1-acylglycerol-3P-13-eicose [cytosol] + CoA [cytosol]. (No3), encoded by GPAT4.
- (11Z)-eicosenoyl-CoA + sn-glycerol-3-phosphate → pmet_HMR_0509 in the cytosol. (arm), encoded by GPAM or GPAT3 or GPAT4.
- 0.0030259 prot_Q9HCL2 [extracellular] + pmet_HMR_0509 [cytosol] → 1-acylglycerol-3P-11-eico [cytosol] + CoA [cytosol]. (No1), encoded by GPAM.
- 0.0030259 prot_Q53EU6 [extracellular] + pmet_HMR_0509 [cytosol] → 1-acylglycerol-3P-11-eico [cytosol] + CoA [cytosol]. (No2), encoded by GPAT3.
- 0.0030259 prot_Q86UL3 [extracellular] + pmet_HMR_0509 [cytosol] → 1-acylglycerol-3P-11-eico [cytosol] + CoA [cytosol]. (No3), encoded by GPAT4.
- 9-eicosenoyl-CoA + sn-glycerol-3-phosphate → pmet_HMR_0510 in the cytosol. (arm), encoded by GPAM or GPAT3 or GPAT4.
- 0.0030259 prot_Q9HCL2 [extracellular] + pmet_HMR_0510 [cytosol] → 1-acylglycerol-3P-9-eicose [cytosol] + CoA [cytosol]. (No1), encoded by GPAM.
- 0.0030259 prot_Q53EU6 [extracellular] + pmet_HMR_0510 [cytosol] → 1-acylglycerol-3P-9-eicose [cytosol] + CoA [cytosol]. (No2), encoded by GPAT3.
- 0.0030259 prot_Q86UL3 [extracellular] + pmet_HMR_0510 [cytosol] → 1-acylglycerol-3P-9-eicose [cytosol] + CoA [cytosol]. (No3), encoded by GPAT4.
- (8Z,11Z)-eicosadienoyl-CoA + sn-glycerol-3-phosphate → pmet_HMR_0511 in the cytosol. (arm), encoded by GPAM or GPAT3 or GPAT4.
- 0.0030259 prot_Q9HCL2 [extracellular] + pmet_HMR_0511 [cytosol] → 1-acylglycerol-3P-8,11-eico [cytosol] + CoA [cytosol]. (No1), encoded by GPAM.
- 0.0030259 prot_Q53EU6 [extracellular] + pmet_HMR_0511 [cytosol] → 1-acylglycerol-3P-8,11-eico [cytosol] + CoA [cytosol]. (No2), encoded by GPAT3.
- 0.0030259 prot_Q86UL3 [extracellular] + pmet_HMR_0511 [cytosol] → 1-acylglycerol-3P-8,11-eico [cytosol] + CoA [cytosol]. (No3), encoded by GPAT4.
- (5Z,8Z,11Z)-eicosatrienoyl-CoA + sn-glycerol-3-phosphate → pmet_HMR_0512 in the cytosol. (arm), encoded by GPAM or GPAT3 or GPAT4.
- 0.0030259 prot_Q9HCL2 [extracellular] + pmet_HMR_0512 [cytosol] → 1-acylglycerol-3P-5,8,11-eico [cytosol] + CoA [cytosol]. (No1), encoded by GPAM.
- 0.0030259 prot_Q53EU6 [extracellular] + pmet_HMR_0512 [cytosol] → 1-acylglycerol-3P-5,8,11-eico [cytosol] + CoA [cytosol]. (No2), encoded by GPAT3.
- 0.0030259 prot_Q86UL3 [extracellular] + pmet_HMR_0512 [cytosol] → 1-acylglycerol-3P-5,8,11-eico [cytosol] + CoA [cytosol]. (No3), encoded by GPAT4.
- heneicosanoyl-CoA + sn-glycerol-3-phosphate → pmet_HMR_0513 in the cytosol. (arm), encoded by GPAM or GPAT3 or GPAT4.
- 0.0030259 prot_Q9HCL2 [extracellular] + pmet_HMR_0513 [cytosol] → 1-acylglycerol-3P-heneico [cytosol] + CoA [cytosol]. (No1), encoded by GPAM.
- 0.0030259 prot_Q53EU6 [extracellular] + pmet_HMR_0513 [cytosol] → 1-acylglycerol-3P-heneico [cytosol] + CoA [cytosol]. (No2), encoded by GPAT3.
- 0.0030259 prot_Q86UL3 [extracellular] + pmet_HMR_0513 [cytosol] → 1-acylglycerol-3P-heneico [cytosol] + CoA [cytosol]. (No3), encoded by GPAT4.
- docosanoyl-CoA + sn-glycerol-3-phosphate → pmet_HMR_0514 in the cytosol. (arm), encoded by GPAM or GPAT3 or GPAT4.
- 0.0030259 prot_Q9HCL2 [extracellular] + pmet_HMR_0514 [cytosol] → 1-acylglycerol-3P-docosa [cytosol] + CoA [cytosol]. (No1), encoded by GPAM.
- 0.0030259 prot_Q53EU6 [extracellular] + pmet_HMR_0514 [cytosol] → 1-acylglycerol-3P-docosa [cytosol] + CoA [cytosol]. (No2), encoded by GPAT3.
- 0.0030259 prot_Q86UL3 [extracellular] + pmet_HMR_0514 [cytosol] → 1-acylglycerol-3P-docosa [cytosol] + CoA [cytosol]. (No3), encoded by GPAT4.
- (13Z)-docosenoyl-CoA + sn-glycerol-3-phosphate → pmet_HMR_0515 in the cytosol. (arm), encoded by GPAM or GPAT3 or GPAT4.
- 0.0030259 prot_Q9HCL2 [extracellular] + pmet_HMR_0515 [cytosol] → 1-acylglycerol-3P-13-docose [cytosol] + CoA [cytosol]. (No1), encoded by GPAM.
- 0.0030259 prot_Q53EU6 [extracellular] + pmet_HMR_0515 [cytosol] → 1-acylglycerol-3P-13-docose [cytosol] + CoA [cytosol]. (No2), encoded by GPAT3.
- 0.0030259 prot_Q86UL3 [extracellular] + pmet_HMR_0515 [cytosol] → 1-acylglycerol-3P-13-docose [cytosol] + CoA [cytosol]. (No3), encoded by GPAT4.
- (11Z)-docosenoyl-CoA + sn-glycerol-3-phosphate → pmet_HMR_0516 in the cytosol. (arm), encoded by GPAM or GPAT3 or GPAT4.
- 0.0030259 prot_Q9HCL2 [extracellular] + pmet_HMR_0516 [cytosol] → 1-acylglycerol-3P-11-docose [cytosol] + CoA [cytosol]. (No1), encoded by GPAM.
- 0.0030259 prot_Q53EU6 [extracellular] + pmet_HMR_0516 [cytosol] → 1-acylglycerol-3P-11-docose [cytosol] + CoA [cytosol]. (No2), encoded by GPAT3.
- 0.0030259 prot_Q86UL3 [extracellular] + pmet_HMR_0516 [cytosol] → 1-acylglycerol-3P-11-docose [cytosol] + CoA [cytosol]. (No3), encoded by GPAT4.
- sn-glycerol-3-phosphate + tricosanoyl-CoA → pmet_HMR_0517 in the cytosol. (arm), encoded by GPAM or GPAT3 or GPAT4.
- 0.0030259 prot_Q9HCL2 [extracellular] + pmet_HMR_0517 [cytosol] → 1-acylglycerol-3P-trico [cytosol] + CoA [cytosol]. (No1), encoded by GPAM.
- 0.0030259 prot_Q53EU6 [extracellular] + pmet_HMR_0517 [cytosol] → 1-acylglycerol-3P-trico [cytosol] + CoA [cytosol]. (No2), encoded by GPAT3.
- 0.0030259 prot_Q86UL3 [extracellular] + pmet_HMR_0517 [cytosol] → 1-acylglycerol-3P-trico [cytosol] + CoA [cytosol]. (No3), encoded by GPAT4.
- sn-glycerol-3-phosphate + tetracosanoyl-CoA → pmet_HMR_0518 in the cytosol. (arm), encoded by GPAM or GPAT3 or GPAT4.
- 0.0030259 prot_Q9HCL2 [extracellular] + pmet_HMR_0518 [cytosol] → 1-acylglycerol-3P-tetraco [cytosol] + CoA [cytosol]. (No1), encoded by GPAM.
- 0.0030259 prot_Q53EU6 [extracellular] + pmet_HMR_0518 [cytosol] → 1-acylglycerol-3P-tetraco [cytosol] + CoA [cytosol]. (No2), encoded by GPAT3.
- 0.0030259 prot_Q86UL3 [extracellular] + pmet_HMR_0518 [cytosol] → 1-acylglycerol-3P-tetraco [cytosol] + CoA [cytosol]. (No3), encoded by GPAT4.
- (15Z)-tetracosenoyl-CoA + sn-glycerol-3-phosphate → pmet_HMR_0519 in the cytosol. (arm), encoded by GPAM or GPAT3 or GPAT4.
- 0.0030259 prot_Q9HCL2 [extracellular] + pmet_HMR_0519 [cytosol] → 1-acylglycerol-3P-15-tetra [cytosol] + CoA [cytosol]. (No1), encoded by GPAM.
- 0.0030259 prot_Q53EU6 [extracellular] + pmet_HMR_0519 [cytosol] → 1-acylglycerol-3P-15-tetra [cytosol] + CoA [cytosol]. (No2), encoded by GPAT3.
- 0.0030259 prot_Q86UL3 [extracellular] + pmet_HMR_0519 [cytosol] → 1-acylglycerol-3P-15-tetra [cytosol] + CoA [cytosol]. (No3), encoded by GPAT4.
- hexacosanoyl-CoA + sn-glycerol-3-phosphate → pmet_HMR_0520 in the cytosol. (arm), encoded by GPAM or GPAT3 or GPAT4.
- 0.0030259 prot_Q9HCL2 [extracellular] + pmet_HMR_0520 [cytosol] → 1-acylglycerol-3P-hexacosa [cytosol] + CoA [cytosol]. (No1), encoded by GPAM.
- 0.0030259 prot_Q53EU6 [extracellular] + pmet_HMR_0520 [cytosol] → 1-acylglycerol-3P-hexacosa [cytosol] + CoA [cytosol]. (No2), encoded by GPAT3.
- 0.0030259 prot_Q86UL3 [extracellular] + pmet_HMR_0520 [cytosol] → 1-acylglycerol-3P-hexacosa [cytosol] + CoA [cytosol]. (No3), encoded by GPAT4.
- hexacosenoyl-CoA + sn-glycerol-3-phosphate → pmet_HMR_0521 in the cytosol. (arm), encoded by GPAM or GPAT3 or GPAT4.
- 0.0030259 prot_Q9HCL2 [extracellular] + pmet_HMR_0521 [cytosol] → 1-acylglycerol-3P-hexecose [cytosol] + CoA [cytosol]. (No1), encoded by GPAM.
- 0.0030259 prot_Q53EU6 [extracellular] + pmet_HMR_0521 [cytosol] → 1-acylglycerol-3P-hexecose [cytosol] + CoA [cytosol]. (No2), encoded by GPAT3.
- 0.0030259 prot_Q86UL3 [extracellular] + pmet_HMR_0521 [cytosol] → 1-acylglycerol-3P-hexecose [cytosol] + CoA [cytosol]. (No3), encoded by GPAT4.

Subsystem: Glycerolipid metabolism